Microbial metabolism in diverse environments - Andreesenella formicacetica (part 1 of 2)
KEGG pathway cfm01120
Organism: Andreesenella formicacetica (Prokaryotes > Bacteria > Clostridia > Andreesenella)
Derived from the reference map by orthology, which does not show that the pathway is active here.
Class: Pathway map

## Pentose phosphate pathway, non-oxidative phase, fructose-6P => ribose-5P (module M00007, complete in this genome)
Step 1: D-Fructose 6-phosphate + D-Glyceraldehyde 3-phosphate <=> D-Erythrose 4-phosphate + D-Xylulose 5-phosphate (R01067, EC 2.2.1.1). Catalysed by transketolase: BJL90_00830, BJL90_01970, BJL90_01975.
Step 2: D-Erythrose 4-phosphate + D-Fructose 6-phosphate <=> Sedoheptulose 7-phosphate + D-Glyceraldehyde 3-phosphate. Sedoheptulose 7-phosphate + D-Glyceraldehyde 3-phosphate <=> D-Erythrose 4-phosphate + D-Fructose 6-phosphate (R08575, EC 2.2.1.2). Catalysed by transaldolase: BJL90_06415.
Step 3: Sedoheptulose 7-phosphate + D-Glyceraldehyde 3-phosphate <=> D-Ribose 5-phosphate + D-Xylulose 5-phosphate (R01641, EC 2.2.1.1). Catalysed by transketolase: BJL90_00830, BJL90_01970, BJL90_01975.
Step 4: D-Xylulose 5-phosphate <=> D-Ribulose 5-phosphate. D-Ribulose 5-phosphate <=> D-Xylulose 5-phosphate (R01529, EC 5.1.3.1). Catalysed by ribulose-phosphate 3-epimerase: BJL90_16805.
Step 5: D-Ribulose 5-phosphate <=> D-Ribose 5-phosphate. D-Ribose 5-phosphate <=> D-Ribulose 5-phosphate (R01056, EC 5.3.1.6). Catalysed by ribose 5-phosphate isomerase B: BJL90_00855, BJL90_06495.

## Galacturonate degradation, bacteria, galacturonate => pyruvate + glyceraldehyde-3P (module M00631, complete in this genome)
Step 1: D-Galacturonate <=> D-Tagaturonate (R01983, EC 5.3.1.12). Catalysed by glucuronate isomerase: BJL90_09260, BJL90_20130.
Step 2: D-Tagaturonate <=> D-Altronate. D-Altronate + NAD+ <=> D-Tagaturonate + NADH + H+ (R02555, EC 1.1.1.58). Catalysed by tagaturonate reductase: BJL90_09250.
Step 3: D-Altronate <=> 2-Dehydro-3-deoxy-D-gluconate. D-Altronate <=> 2-Dehydro-3-deoxy-D-gluconate + H2O (R01540, EC 4.2.1.7). Catalysed by altronate hydrolase: BJL90_09255; altronate dehydratase small subunit: BJL90_04655, BJL90_15415, BJL90_19980; altronate dehydratase large subunit: BJL90_04650, BJL90_15410, BJL90_19975.
Step 4: 2-Dehydro-3-deoxy-D-gluconate <=> 2-Dehydro-3-deoxy-6-phospho-D-gluconate. ATP + 2-Dehydro-3-deoxy-D-gluconate <=> ADP + 2-Dehydro-3-deoxy-6-phospho-D-gluconate (R01541, EC 2.7.1.45). Catalysed by 2-dehydro-3-deoxygluconokinase: BJL90_09235, BJL90_09240.
Step 5: 2-Dehydro-3-deoxy-6-phospho-D-gluconate <=> Pyruvate + D-Glyceraldehyde 3-phosphate. 2-Dehydro-3-deoxy-6-phospho-D-gluconate <=> D-Glyceraldehyde 3-phosphate + Pyruvate (R05605, EC 4.1.2.14). Catalysed by 2-dehydro-3-deoxyphosphogluconate aldolase / (4S)-4-hydroxy-2-oxoglutarate aldolase: BJL90_09230.

## Phosphate acetyltransferase-acetate kinase pathway, acetyl-CoA => acetate (module M00579, complete in this genome)
Step 1: Acetyl-CoA <=> Acetyl phosphate. Acetyl-CoA + Orthophosphate <=> CoA + Acetyl phosphate (R00230, EC 2.3.1.8). Catalysed by putative phosphotransacetylase: BJL90_00645, BJL90_07710, BJL90_15500, BJL90_17235.
Step 2: Acetyl phosphate <=> Acetate. ATP + Acetate <=> ADP + Acetyl phosphate (R00315, EC 2.7.2.1). Catalysed by acetate kinase: BJL90_16750.

## Pentose phosphate pathway (Pentose phosphate cycle) (module M00004, partly present)
Step 1: beta-D-Glucose 6-phosphate <=> D-Glucono-1,5-lactone 6-phosphate. beta-D-Glucose 6-phosphate + NADP+ <=> D-Glucono-1,5-lactone 6-phosphate + NADPH + H+ (R02736, EC 1.1.1.363, 1.1.1.49). Catalysed by glucose-6-phosphate 1-dehydrogenase: BJL90_17470. Alternatively: beta-D-Glucose 6-phosphate + NAD+ <=> D-Glucono-1,5-lactone 6-phosphate + NADH + H+ (R10907, EC 1.1.1.363). Catalysed by glucose-6-phosphate 1-dehydrogenase: BJL90_17470.
Step 2: D-Glucono-1,5-lactone 6-phosphate <=> 6-Phospho-D-gluconate. Reaction R02035. No gene is listed for this step.
Step 3: 6-Phospho-D-gluconate <=> D-Ribulose 5-phosphate. 6-Phospho-D-gluconate + NADP+ <=> D-Ribulose 5-phosphate + CO2 + NADPH + H+ (R01528, EC 1.1.1.44). Catalysed by 6-phosphogluconate dehydrogenase: BJL90_17475. Alternatively: 6-Phospho-D-gluconate + NAD+ <=> D-Ribulose 5-phosphate + CO2 + NADH + H+ (R10221, EC 1.1.1.343). Catalysed by 6-phosphogluconate dehydrogenase: BJL90_17475.
Step 4: D-Ribulose 5-phosphate <=> D-Xylulose 5-phosphate. Reaction R01529 (BJL90_16805), as in step 4 of module M00007.
Step 5: From the product of step 3: D-Ribulose 5-phosphate <=> D-Ribose 5-phosphate. Reaction R01056 (BJL90_00855, BJL90_06495), as in step 5 of module M00007.
Step 6: D-Ribose 5-phosphate + D-Xylulose 5-phosphate <=> Sedoheptulose 7-phosphate + D-Glyceraldehyde 3-phosphate. Reaction R01641 (BJL90_00830, BJL90_01970, BJL90_01975), as in step 3 of module M00007.
Step 7: Sedoheptulose 7-phosphate + D-Glyceraldehyde 3-phosphate <=> D-Erythrose 4-phosphate + D-Fructose 6-phosphate. Reaction R08575 (BJL90_06415), as in step 2 of module M00007.
Step 8: D-Erythrose 4-phosphate + D-Xylulose 5-phosphate <=> D-Fructose 6-phosphate + D-Glyceraldehyde 3-phosphate. Reaction R01067 (BJL90_00830, BJL90_01970, BJL90_01975), as in step 1 of module M00007.
Step 9: D-Fructose 6-phosphate <=> alpha-D-Glucose 6-phosphate. alpha-D-Glucose 6-phosphate <=> D-Fructose 6-phosphate (R13199, EC 5.3.1.9). Catalysed by glucose-6-phosphate isomerase: BJL90_09920.
Step 10: alpha-D-Glucose 6-phosphate <=> beta-D-Glucose 6-phosphate (R02739, EC 5.3.1.9). Catalysed by glucose-6-phosphate isomerase: BJL90_09920.

## Reductive pentose phosphate cycle (Calvin cycle) (module M00165, partly present)
Step 1: CO2 + D-Ribulose 1,5-bisphosphate <=> 3-Phospho-D-glycerate. Reaction R00024. No gene is listed for this step.
Step 2: 3-Phospho-D-glycerate <=> 3-Phospho-D-glyceroyl phosphate. ATP + 3-Phospho-D-glycerate <=> ADP + 3-Phospho-D-glyceroyl phosphate (R01512, EC 2.7.2.3). Catalysed by phosphoglycerate kinase: BJL90_19720.
Step 3: 3-Phospho-D-glyceroyl phosphate <=> D-Glyceraldehyde 3-phosphate. D-Glyceraldehyde 3-phosphate + Orthophosphate + NAD+ <=> 3-Phospho-D-glyceroyl phosphate + NADH + H+ (R01061, EC 1.2.1.12). Catalysed by glyceraldehyde 3-phosphate dehydrogenase (phosphorylating): BJL90_19725.
Step 4: D-Glyceraldehyde 3-phosphate <=> Glycerone phosphate (R01015, EC 5.3.1.1). Catalysed by triosephosphate isomerase (TIM): BJL90_19715.
Step 5: D-Glyceraldehyde 3-phosphate + Glycerone phosphate <=> D-Fructose 1,6-bisphosphate. D-Fructose 1,6-bisphosphate <=> Glycerone phosphate + D-Glyceraldehyde 3-phosphate (R01068, EC 4.1.2.13). Catalysed by fructose-bisphosphate aldolase, class II: BJL90_20860.
Step 6: D-Fructose 1,6-bisphosphate <=> D-Fructose 6-phosphate. D-Fructose 1,6-bisphosphate + H2O <=> D-Fructose 6-phosphate + Orthophosphate (R00762, EC 3.1.3.11). Catalysed by fructose-1,6-bisphosphatase II: BJL90_06420, BJL90_06425.
Step 7: D-Fructose 6-phosphate + D-Glyceraldehyde 3-phosphate <=> D-Erythrose 4-phosphate + D-Xylulose 5-phosphate. Reaction R01067 (BJL90_00830, BJL90_01970, BJL90_01975), as in step 1 of module M00007.
Step 8: D-Erythrose 4-phosphate + Glycerone phosphate <=> Sedoheptulose 1,7-bisphosphate. Sedoheptulose 1,7-bisphosphate <=> Glycerone phosphate + D-Erythrose 4-phosphate (R01829, EC 4.1.2.13). Catalysed by fructose-bisphosphate aldolase, class II: BJL90_20860.
Step 9: From the product of step 7: D-Erythrose 4-phosphate + D-Fructose 6-phosphate <=> Sedoheptulose 7-phosphate + D-Glyceraldehyde 3-phosphate. Reaction R08575 (BJL90_06415), as in step 2 of module M00007.
Step 10: From the product of step 8: Sedoheptulose 1,7-bisphosphate <=> Sedoheptulose 7-phosphate. Reaction R01845. No gene is listed for this step.
Step 11: Sedoheptulose 7-phosphate + D-Glyceraldehyde 3-phosphate <=> D-Ribose 5-phosphate + D-Xylulose 5-phosphate. Reaction R01641 (BJL90_00830, BJL90_01970, BJL90_01975), as in step 3 of module M00007.
Step 12: D-Ribose 5-phosphate <=> D-Ribulose 5-phosphate. Reaction R01056 (BJL90_00855, BJL90_06495), as in step 5 of module M00007.
Step 13: From the product of step 11: D-Xylulose 5-phosphate <=> D-Ribulose 5-phosphate. Reaction R01529 (BJL90_16805), as in step 4 of module M00007.
Step 14: D-Ribulose 5-phosphate <=> D-Ribulose 1,5-bisphosphate. Reaction R01523. No gene is listed for this step.

## Reductive acetyl-CoA pathway (Wood-Ljungdahl pathway) (module M00377, partly present)
Step 1: CO2 <=> CO. CO + H2O + 2 Oxidized ferredoxin <=> CO2 + 2 Reduced ferredoxin + 2 H+ (R07157, EC 1.2.7.4). Catalysed by anaerobic carbon-monoxide dehydrogenase iron sulfur subunit: BJL90_13815, BJL90_18880; anaerobic carbon-monoxide dehydrogenase catalytic subunit: BJL90_04040, BJL90_08730, BJL90_10555, BJL90_11075, BJL90_13810, BJL90_18885.
Step 2: From the substrate of step 1: CO2 <=> Formate. Reaction R00134 or R12754. No gene is listed for this step.
Step 3: Formate + Tetrahydrofolate <=> 10-Formyltetrahydrofolate. Tetrahydrofolate + Formate + ATP <=> ADP + Orthophosphate + 10-Formyltetrahydrofolate (R00943, EC 6.3.4.3). Catalysed by formate--tetrahydrofolate ligase: BJL90_11085.
Step 4: 10-Formyltetrahydrofolate <=> 5,10-Methenyltetrahydrofolate. 5,10-Methenyltetrahydrofolate + H2O <=> 10-Formyltetrahydrofolate + H+ (R01655, EC 3.5.4.9). Catalysed by methylenetetrahydrofolate dehydrogenase (NADP+) / methenyltetrahydrofolate cyclohydrolase: BJL90_11095.
Step 5: 5,10-Methenyltetrahydrofolate <=> 5,10-Methylenetetrahydrofolate. 5,10-Methylenetetrahydrofolate + NADP+ <=> 5,10-Methenyltetrahydrofolate + NADPH (R01220, EC 1.5.1.5). Catalysed by methylenetetrahydrofolate dehydrogenase (NADP+) / methenyltetrahydrofolate cyclohydrolase: BJL90_11095.
Step 6: 5,10-Methylenetetrahydrofolate <=> 5-Methyltetrahydrofolate. 5-Methyltetrahydrofolate + NAD+ <=> 5,10-Methylenetetrahydrofolate + NADH + H+ (R07168, EC 1.5.1.54). Catalysed by methylenetetrahydrofolate reductase (NADH): BJL90_11105, BJL90_19320.
Step 7: CO + 5-Methyltetrahydrofolate <=> Tetrahydrofolate + Acetyl-CoA. 5-Methyltetrahydrofolate + Co(I) corrinoid protein + H+ <=> Methyl-Co(III) corrinoid protein + Tetrahydrofolate (R02289, EC 2.1.1.258). Catalysed by 5-methyltetrahydrofolate corrinoid/iron sulfur protein methyltransferase: BJL90_01660, BJL90_02620, BJL90_11130, BJL90_20245. Then: Acetyl-CoA + Co(I) corrinoid protein + H+ <=> CO + Methyl-Co(III) corrinoid protein + CoA (R08433, EC 2.3.1.169). Catalysed by acetyl-CoA synthase: BJL90_11135. Alternatively: Tetrahydrofolate + Acetyl-CoA <=> 5-Methyltetrahydrofolate + CoA + CO (R10243, EC 2.1.1.258, 2.3.1.169). Catalysed by acetyl-CoA decarbonylase/synthase, CODH/ACS complex subunit delta: BJL90_11120; acetyl-CoA decarbonylase/synthase, CODH/ACS complex subunit gamma: BJL90_11125; acetyl-CoA synthase: BJL90_11135; 5-methyltetrahydrofolate corrinoid/iron sulfur protein methyltransferase: BJL90_01660, BJL90_02620, BJL90_11130, BJL90_20245.

## Assimilatory sulfate reduction, sulfate => H2S (module M00176, partly present)
Step 1: Sulfate <=> Adenylyl sulfate. ATP + Sulfate <=> Diphosphate + Adenylyl sulfate (R00529, EC 2.7.7.4). Catalysed by bifunctional enzyme CysN/CysC: BJL90_12025; sulfate adenylyltransferase subunit 2: BJL90_12020.
Step 2: Adenylyl sulfate <=> 3'-Phosphoadenylyl sulfate. ATP + Adenylyl sulfate <=> ADP + 3'-Phosphoadenylyl sulfate (R00509, EC 2.7.1.25). Catalysed by adenylylsulfate kinase: BJL90_12005; bifunctional enzyme CysN/CysC: BJL90_12025.
Step 3: 3'-Phosphoadenylyl sulfate <=> Sulfite. Reaction R02021. No gene is listed for this step.
Step 4: Sulfite <=> Hydrogen sulfide. Hydrogen sulfide + 3 NADP+ + 3 H2O <=> Sulfite + 3 NADPH + 3 H+ (R00858, EC 1.8.1.2). Catalysed by anaerobic sulfite reductase subunit C: BJL90_04355; anaerobic sulfite reductase subunit A: BJL90_04345; anaerobic sulfite reductase subunit B: BJL90_04350. Alternatively: Hydrogen sulfide + 6 Oxidized ferredoxin + 3 H2O <=> Sulfite + 6 Reduced ferredoxin + 6 H+ (R00859, EC 1.8.7.1). Catalysed by sulfite reductase (ferredoxin): BJL90_11985.

## Further reactions
* Acetyl-CoA <=> Malonyl-CoA. ATP + Acetyl-CoA + HCO3- <=> ADP + Orthophosphate + Malonyl-CoA (R00742, EC 6.4.1.2). Catalysed by acetyl-CoA carboxylase, biotin carboxylase subunit: BJL90_17515; acetyl-CoA carboxylase carboxyl transferase subunit alpha: BJL90_17525; acetyl-CoA carboxylase carboxyl transferase subunit beta: BJL90_17520; acetyl-CoA carboxylase biotin carboxyl carrier protein: BJL90_17510.
* Fumarate <=> (S)-Malate. (S)-Malate <=> Fumarate + H2O (R01082, EC 4.2.1.2). Catalysed by fumarate hydratase subunit alpha: BJL90_02570, BJL90_05630; fumarate hydratase subunit beta: BJL90_02565, BJL90_05635; fumarate hydratase, class II: aspA (BJL90_00980).
* Acetoacetyl-CoA <=> Acetyl-CoA. 2 Acetyl-CoA <=> CoA + Acetoacetyl-CoA (R00238, EC 2.3.1.9). Catalysed by acetyl-CoA C-acetyltransferase: BJL90_20650.
* 2-Hydroxymuconate <=> gamma-Oxalocrotonate (R03966, EC 5.3.2.6). Catalysed by 4-oxalocrotonate tautomerase: BJL90_07105, BJL90_16970.
* 4-Hydroxy-2-oxopentanoate <=> Pyruvate + Acetaldehyde. Acetaldehyde + Pyruvate <=> 4-Hydroxy-2-oxopentanoate (R00750, EC 4.1.3.39). Catalysed by 4-hydroxy 2-oxovalerate aldolase: BJL90_09565, BJL90_19990.
* Acetaldehyde <=> Acetyl-CoA. Acetaldehyde + CoA + NAD+ <=> Acetyl-CoA + NADH + H+ (R00228, EC 1.2.1.10). Catalysed by acetaldehyde dehydrogenase (acetylating): BJL90_00650, BJL90_07695, BJL90_15485; acetaldehyde/propanal dehydrogenase: BJL90_19995.
* 2-Hydroxy-5-methyl-cis,cis-muconate <=> 2-Oxo-5-methyl-cis-muconate (R05389, EC 5.3.2.6). Catalysed by 4-oxalocrotonate tautomerase: BJL90_07105, BJL90_16970.
* Propanal <=> Propanoyl-CoA. Propanal + NAD+ + CoA <=> Propanoyl-CoA + NADH + H+ (R09097, EC 1.2.1.87). Catalysed by acetaldehyde/propanal dehydrogenase: BJL90_19995.
* Acetyl-CoA <=> Pyruvate. 2 Reduced ferredoxin + Acetyl-CoA + CO2 + 2 H+ <=> 2 Oxidized ferredoxin + Pyruvate + CoA (R01196, EC 1.2.7.1, 1.2.7.11). Catalysed by pyruvate ferredoxin oxidoreductase alpha subunit: porA (BJL90_08465), BJL90_09065; pyruvate ferredoxin oxidoreductase beta subunit: BJL90_08470, BJL90_09070; pyruvate ferredoxin oxidoreductase delta subunit: BJL90_08460, BJL90_09080; pyruvate ferredoxin oxidoreductase gamma subunit: BJL90_08455, BJL90_09075; 2-oxoglutarate/2-oxoacid ferredoxin oxidoreductase subunit alpha: BJL90_02985, BJL90_04705; 2-oxoglutarate/2-oxoacid ferredoxin oxidoreductase subunit beta: BJL90_02980, BJL90_04700; pyruvate-ferredoxin/flavodoxin oxidoreductase: BJL90_04490, BJL90_04530, BJL90_11055.
* Acetyl-CoA <=> Pyruvate. Pyruvate + CoA + Oxidized flavodoxin <=> Acetyl-CoA + CO2 + Reduced flavodoxin (R10866, EC 1.2.8.1). Catalysed by pyruvate-ferredoxin/flavodoxin oxidoreductase: BJL90_04490, BJL90_04530, BJL90_11055.
* Pyruvate <=> Phosphoenolpyruvate. ATP + Pyruvate + Orthophosphate <=> AMP + Phosphoenolpyruvate + Diphosphate (R00206, EC 2.7.9.1). Catalysed by pyruvate, orthophosphate dikinase: BJL90_17805.
* Pyruvate <=> Oxaloacetate. ATP + Pyruvate + HCO3- <=> ADP + Orthophosphate + Oxaloacetate (R00344, EC 6.4.1.1). Catalysed by pyruvate carboxylase: BJL90_08520.
* Succinyl-CoA <=> 2-Oxoglutarate. 2 Reduced ferredoxin + Succinyl-CoA + CO2 + 2 H+ <=> 2 Oxidized ferredoxin + 2-Oxoglutarate + CoA (R01197, EC 1.2.7.11, 1.2.7.3). Catalysed by 2-oxoglutarate/2-oxoacid ferredoxin oxidoreductase subunit alpha: BJL90_02985, BJL90_04705; 2-oxoglutarate/2-oxoacid ferredoxin oxidoreductase subunit beta: BJL90_02980, BJL90_04700; 2-oxoglutarate ferredoxin oxidoreductase subunit delta: BJL90_02990, BJL90_04710; 2-oxoglutarate ferredoxin oxidoreductase subunit gamma: BJL90_02975, BJL90_04695.
* Isocitrate <=> cis-Aconitate. Isocitrate <=> cis-Aconitate + H2O (R01900, EC 4.2.1.3). Catalysed by aconitate hydratase: BJL90_08380.
* cis-Aconitate <=> Citrate. Citrate <=> cis-Aconitate + H2O (R01325, EC 4.2.1.3). Catalysed by aconitate hydratase: BJL90_08380.
* 2-Oxoglutarate <=> L-Glutamate. L-Glutamate + NADP+ + H2O <=> 2-Oxoglutarate + Ammonia + NADPH + H+ (R00248, EC 1.4.1.13, 1.4.1.4). Catalysed by glutamate dehydrogenase (NADP+): BJL90_04830; glutamate synthase (NADPH) large chain: BJL90_09545; glutamate synthase (NADPH) small chain: BJL90_06045, gltD (BJL90_12355).
* L-Glutamate <=> L-threo-3-Methylaspartate. L-threo-3-Methylaspartate <=> L-Glutamate (R00262, EC 5.4.99.1). Catalysed by methylaspartate mutase sigma subunit: BJL90_02590; methylaspartate mutase epsilon subunit: BJL90_02580.
* L-threo-3-Methylaspartate <=> Mesaconate. L-threo-3-Methylaspartate <=> Mesaconate + Ammonia (R03696, EC 4.3.1.2). Catalysed by methylaspartate ammonia-lyase: BJL90_02575.
* 5-Aminopentanoate <=> 5-Oxopentanoate. 5-Aminopentanoate + 2-Oxoglutarate <=> 5-Oxopentanoate + L-Glutamate (R02274, EC 2.6.1.48). Catalysed by 4-aminobutyrate aminotransferase / (S)-3-amino-2-methylpropionate transaminase / 5-aminovalerate transaminase: BJL90_13785.
* Glycine <=> L-Serine. 5,10-Methylenetetrahydrofolate + Glycine + H2O <=> Tetrahydrofolate + L-Serine (R00945, EC 2.1.2.1). Catalysed by glycine hydroxymethyltransferase: BJL90_04730, BJL90_14500.
* Hydroxypyruvate <=> D-Glycerate. D-Glycerate + NAD+ <=> Hydroxypyruvate + NADH + H+ (R01388, EC 1.1.1.26). Catalysed by glyoxylate reductase: BJL90_00450.
* D-Glycerate <=> 2-Phospho-D-glycerate. D-Glycerate + ATP <=> 2-Phospho-D-glycerate + ADP (R08572, EC 2.7.1.165). Catalysed by glycerate 2-kinase: BJL90_00105.
* 2-Phospho-D-glycerate <=> Phosphoenolpyruvate. 2-Phospho-D-glycerate <=> Phosphoenolpyruvate + H2O (R00658, EC 4.2.1.11). Catalysed by enolase 1/2/3: BJL90_19705.
* Phenylacetic acid <=> Phenylacetyl-CoA. ATP + Phenylacetic acid + CoA <=> AMP + Diphosphate + Phenylacetyl-CoA (R02539, EC 6.2.1.30). Catalysed by phenylacetate-CoA ligase: BJL90_08445.
* CO2 <=> Formylmethanofuran. Formylmethanofuran + 2 Oxidized ferredoxin + H2O <=> Methanofuran + 2 Reduced ferredoxin + CO2 + 2 H+ (R03015, EC 1.2.7.12). Catalysed by formylmethanofuran dehydrogenase subunit E: BJL90_10090.
* Acetyl-CoA <=> 5-Methyl-5,6,7,8-tetrahydromethanopterin. Acetyl-CoA + 5,6,7,8-Tetrahydromethanopterin <=> CoA + 5-Methyl-5,6,7,8-tetrahydromethanopterin + CO (R09096). Catalysed by acetyl-CoA decarbonylase/synthase, CODH/ACS complex subunit delta: BJL90_11120; acetyl-CoA decarbonylase/synthase, CODH/ACS complex subunit gamma: BJL90_11125.
* Cadaverine <=> 5-Aminopentanal. Cadaverine + 2-Oxoglutarate <=> 5-Aminopentanal + L-Glutamate (R12214, EC 2.6.1.82). Catalysed by putrescine aminotransferase: BJL90_03045.
* D-Galactonate <=> 2-Dehydro-3-deoxy-D-galactonate. D-Galactonate <=> 2-Dehydro-3-deoxy-D-galactonate + H2O (R03033, EC 4.2.1.6). Catalysed by galactonate dehydratase: BJL90_09410.
* D-Glyceraldehyde <=> D-Glycerate. D-Glyceraldehyde + H2O + Oxidized ferredoxin <=> D-Glycerate + H+ + Reduced ferredoxin (R08571, EC 1.2.7.5). Catalysed by aldehyde:ferredoxin oxidoreductase: BJL90_04450, BJL90_04740, BJL90_10120, BJL90_19535.
* L-Aspartate <=> 4-Phospho-L-aspartate. ATP + L-Aspartate <=> ADP + 4-Phospho-L-aspartate (R00480, EC 2.7.2.4). Catalysed by aspartate kinase: BJL90_07605, BJL90_09685, BJL90_10530.
* 4-Phospho-L-aspartate <=> L-Aspartate 4-semialdehyde. L-Aspartate 4-semialdehyde + Orthophosphate + NADP+ <=> 4-Phospho-L-aspartate + NADPH + H+ (R02291, EC 1.2.1.11). Catalysed by aspartate-semialdehyde dehydrogenase: BJL90_10510.
* L-Ribulose 5-phosphate <=> D-Xylulose 5-phosphate (R05850, EC 5.1.3.4). Catalysed by L-ribulose-5-phosphate 4-epimerase: araD (BJL90_07290).
* Dimethylamine <=> 2-(Methylthio)ethanesulfonate. Dimethylamine + Coenzyme M <=> 2-(Methylthio)ethanesulfonate + Methylamine (R09999, EC 2.1.1.247, 2.1.1.249). Catalysed by dimethylamine corrinoid protein: BJL90_01620, BJL90_17485, BJL90_17540, BJL90_20240.
* Trimethylamine <=> 2-(Methylthio)ethanesulfonate. Trimethylamine + Coenzyme M <=> 2-(Methylthio)ethanesulfonate + Dimethylamine (R09124, EC 2.1.1.250). Catalysed by trimethylamine---corrinoid protein Co-methyltransferase: BJL90_04965; trimethylamine corrinoid protein: BJL90_01615.
